One subsystem of KBase model GCF_000304735.1, a genome-scale metabolic model of Borreliella afzelii HLJ01: 30 reactions and 14 genes.
The model file names no subsystems; reactions are grouped by the subsystem or pathway that their identifiers have in BiGG, VMH, KEGG or MetaCyc, so a group may be only a fragment of its pathway.

reaction | equation | compartment | EC | gene rule | PMID
ATP:CMP phosphotransferase | ATP + CMP + H+ <-> ADP + CDP | cytosol | 2.7.4.14, 2.7.4.25 | BAFHLJ01_RS00620 and BAFHLJ01_RS04140 | -
ATP:CDP phosphotransferase | ATP + CDP <-> ADP + CTP | cytosol | 2.7.4.6 | BAFHLJ01_RS02345 | -
UTP:ammonia ligase(ADP-forming) | ATP + NH3 + UTP <-> ADP + Phosphate + CTP + 2 H+ | cytosol | 6.3.4.2 | BAFHLJ01_RS02890 | -
2'-Deoxyuridine 5'-triphosphate:oxydized-thioredoxin 2'-oxidoreductase | CTP + trdrd -> H2O + dCTP + trdox | cytosol | 1.17.4.2 | - | -
ATP:dCDP phosphotransferase | ATP + dCDP <-> ADP + dCTP | cytosol | 2.7.4.6 | BAFHLJ01_RS02345 | -
NADPH:oxidized-thioredoxin oxidoreductase | NADPH + H+ + trdox <-> NADP + trdrd | cytosol | 1.6.4.5, 1.8.1.9 | BAFHLJ01_RS02590 | -
ATP:dCMP phosphotransferase | ATP + H+ + dCMP <-> ADP + dCDP | cytosol | 2.7.4.14, 2.7.4.25 | BAFHLJ01_RS00620 and BAFHLJ01_RS04140 | -
ITP:cytidine 5'-phosphotransferase | ITP + Cytidine <-> CMP + H+ + IDP | cytosol | 2.7.1.48 | BAFHLJ01_RS00620 and BAFHLJ01_RS04140 | -
ITP:uridine 5'-phosphotransferase | ITP + Uridine <-> H+ + IDP + UMP | cytosol | 2.7.1.48 | BAFHLJ01_RS00075 | -
GTP:uridine 5'-phosphotransferase | GTP + Uridine <-> GDP + H+ + UMP | cytosol | 2.7.1.48 | BAFHLJ01_RS00075 | -
ATP:uridine 5'-phosphotransferase | ATP + Uridine <-> ADP + H+ + UMP | cytosol | 2.7.1.48 | BAFHLJ01_RS00075 | -
GTP:cytidine 5'-phosphotransferase | GTP + Cytidine <-> GDP + CMP + H+ | cytosol | 2.7.1.-, 2.7.1.48 | BAFHLJ01_RS00075 | -
uracil hydro-lyase (adding D-ribose 5-phosphate;pseudouridine-5'-phosphate-forming) | Uracil + ribose-5-phosphate -> H2O + Pseudouridine 5'-phosphate | cytosol | 3.2.-.-, 4.2.1.70 | BAFHLJ01_RS04065 or (BAFHLJ01_RS00625 and BAFHLJ01_RS04120 and BAFHLJ01_RS00090) | -
ATP:dUDP phosphotransferase | ATP + dUDP <-> ADP + dUTP | cytosol | 2.7.4.6 | BAFHLJ01_RS02345 | -
P1,P4-bis(5'-uridyl)-tetraphosphate uridylohydrolase | H2O + UppppU -> UTP + H+ + UMP | cytosol | 3.6.1.17 | BAFHLJ01_RS01860 | -
UTP:L-glutamine amido-ligase (ADP-forming) | H2O + ATP + L-Glutamine + UTP -> ADP + Phosphate + L-Glutamate + CTP + 2 H+ | cytosol | 6.3.4.2 | BAFHLJ01_RS02890 | -
UTP:cytidine 5'-phosphotransferase | UTP + Cytidine <-> UDP + CMP + H+ | cytosol | 2.7.1.48 | BAFHLJ01_RS00075 | -
ATP:UDP phosphotransferase | ATP + UDP <-> ADP + UTP | cytosol | 2.7.4.6 | BAFHLJ01_RS02345 | -
ATP:cytidine 5'-phosphotransferase | ATP + Cytidine <-> ADP + CMP + H+ | cytosol | 2.7.1.-, 2.7.1.213, 2.7.1.48 | BAFHLJ01_RS00075 | -
ATP:thymidine 5'-phosphotransferase | ATP + Thymidine <-> ADP + H+ + dTMP | cytosol | 2.7.1.21 | BAFHLJ01_RS04005 | -
ATP:dTMP phosphotransferase | ATP + H+ + dTMP <-> ADP + dTDP | cytosol | 2.7.4.12, 2.7.4.13, 2.7.4.9 | BAFHLJ01_RS04015 | -
ATP:dTDP phosphotransferase | ATP + dTDP <-> ADP + TTP | cytosol | 2.7.4.6 | BAFHLJ01_RS02345 | -
Deoxycytidine aminohydrolase | H2O + H+ + Deoxycytidine -> NH3 + Deoxyuridine | cytosol | 3.5.4.14, 3.5.4.5 | BAFHLJ01_RS03120 | -
ATP:deoxyuridine 5'-phosphotransferase | ATP + Deoxyuridine <-> ADP + H+ + dUMP | cytosol | 2.7.1.21 | BAFHLJ01_RS04005 | -
5,10-methylenetetrahydrofolate,NADPH:dUMP C-methyltransferase | 5-10-Methylenetetrahydrofolate + dUMP + FADH2 -> FAD + H+ + Tetrahydrofolate + dTMP | cytosol | 2.1.1.148 | - | -
Cytidine aminohydrolase | H2O + H+ + Cytidine -> NH3 + Uridine | cytosol | 3.5.4.5 | BAFHLJ01_RS03120 | -
(S)-Dihydroorotate amidohydrolase | H+ + N-Carbamoyl-L-aspartate -> H2O + S-Dihydroorotate | cytosol | 3.5.2.3 | - | -
(S)-dihydroorotate:fumarate oxidoreductase | O2 + S-Dihydroorotate -> H2O2 + Orotate | cytosol | 1.3.3.1, 1.3.98.1 | - | -
Orotidine-5'-phosphate:diphosphate phospho-alpha-D-ribosyl-transferase | PRPP + Orotate -> PPi + H+ + Orotidylic acid | cytosol | 2.4.2.10 | - | -
orotidine-5'-phosphate carboxy-lyase (UMP-forming) | H+ + Orotidylic acid -> CO2 + UMP | cytosol | 4.1.1.23 | - | -

Subsystem: Pyrimidine metabolism